One subsystem of Phenylobacterium-zucineum (paromita98/RECONSTRUCTION-OF-GENOME-SCALE-METABOLIC-MODEL), a genome-scale metabolic model of Phenylobacterium zucineum: 13 reactions and 10 genes.

1. L-Tryptophan:2-oxoglutarate aminotransferase, EC 2.6.1.1, 2.6.1.57, 2.6.1.27
   2-Oxoglutarate + L-Tryptophan <-> L-Glutamate + Indolepyruvate  (cytosol)
   Genes: NC_011144_1_2597668_2598834

2. 5-Hydroxy-L-tryptophan:2-oxoglutarate aminotransferase, EC 2.6.1.1, 2.6.1.57, 2.6.1.27
   2-Oxoglutarate + 5-Hydroxy-L-tryptophan <-> L-Glutamate + 5-Hydroxyindolepyruvate  (cytosol)
   Genes: NC_011144_1_2597668_2598834

3. L-phenylalanine ammonia-lyase (trans-cinnamate-forming), EC 4.3.1.23, 4.3.1.25
   L-Phenylalanine -> NH3 + (E)-Cinnamate  (cytosol)

4. trans-Cinnamate:CoA ligase (AMP-forming), EC 6.2.1.12
   ATP + CoA + (E)-Cinnamate -> H+ + AMP + PPi + Cinnamoyl-CoA  (cytosol)
   Genes: NC_011144_1_1290457_1292223 or NC_011144_1_2892896_2891127 or NC_011144_1_2937175_2938998 or NC_011144_1_604156_602423

5. Phenyllactate:NAD+ oxidoreductase, EC 1.1.1.110, 1.1.1.222
   NAD + PLCT <-> H+ + NADH + Phenylpyruvate  (cytosol)

6. Phenyllactate:NADP+ oxidoreductase, EC 1.1.1.110, 1.1.1.222
   NADP + PLCT <-> H+ + NADPH + Phenylpyruvate  (cytosol)

7. 4-Coumarate:CoA ligase (AMP-forming), EC 6.2.1.12
   ATP + CoA + 4-Coumarate -> H+ + AMP + PPi + 4-Coumaroyl-CoA  (cytosol)
   Genes: NC_011144_1_1290457_1292223 or NC_011144_1_2892896_2891127 or NC_011144_1_2937175_2938998 or NC_011144_1_604156_602423

8. Caffeate:CoA ligase (AMP-forming), EC 6.2.1.12
   ATP + CoA + Caffeate -> H+ + AMP + PPi + Caffeoyl-CoA  (cytosol)
   Genes: NC_011144_1_1290457_1292223 or NC_011144_1_2892896_2891127 or NC_011144_1_2937175_2938998 or NC_011144_1_604156_602423

9. Ferulate:CoA ligase (AMP-forming), EC 6.2.1.12
   ATP + CoA + Ferulate -> H+ + AMP + PPi + Feruloyl-CoA  (cytosol)
   Genes: NC_011144_1_1290457_1292223 or NC_011144_1_1326487_1327887 or NC_011144_1_1526219_1527736 or NC_011144_1_2136872_2138410 or NC_011144_1_2881995_2880433 or NC_011144_1_2892896_2891127 or NC_011144_1_2937175_2938998 or NC_011144_1_3738622_3737087 or NC_011144_1_604156_602423

10. Sinapate:CoA ligase (AMP-forming), EC 6.2.1.12
   ATP + CoA + Sinapate -> H+ + AMP + PPi + Sinapoyl-CoA  (cytosol)
   Genes: NC_011144_1_1290457_1292223 or NC_011144_1_2892896_2891127 or NC_011144_1_2937175_2938998 or NC_011144_1_604156_602423

11. 4-hydroxyphenyllactate:NAD+ oxidoreductase, EC 1.1.1.110, 1.1.1.222
   NAD + HPL <-> H+ + NADH + p-hydroxyphenylpyruvate  (cytosol)

12. 4-Hydroxyphenyllactate:NADP+ oxidoreductase, EC 1.1.1.110, 1.1.1.222
   NADP + HPL <-> H+ + NADPH + p-hydroxyphenylpyruvate  (cytosol)

13. 4-coumarate:CoA ligase (AMP-forming), EC 6.2.1.12
   ATP + CoA + 5-Hydroxyferulate -> AMP + PPi + 5-Hydroxyferuloyl-CoA  (cytosol)
   Genes: NC_011144_1_1290457_1292223 or NC_011144_1_2892896_2891127 or NC_011144_1_2937175_2938998 or NC_011144_1_604156_602423

Subsystem: rosmarinic acid biosynthesis I